Methane metabolism in an organism or community that the file does not name
Subsystem of Model Exported from COBRA Toolbox (jensenlab/BacterAI), a genome-scale metabolic model of an organism or community that the file does not name. It holds 3 reactions and 4 genes.
The model file names no subsystems; reactions are grouped by the subsystem or pathway that their identifiers have in BiGG, VMH, KEGG or MetaCyc, so a group may be only a fragment of its pathway.

1. ATP:D-fructose-6-phosphate 1-phosphotransferase, EC 2.7.1.11
   ATP + D-fructose-6-phosphate → ADP + H+ + D-fructose-1,6-bisphosphate  (cytosol)
   Genes: DK181_RS06600

2. D-Fructose-1,6-bisphosphate D-glyceraldehyde-3-phosphate-lyase, EC 4.1.2.13
   D-fructose-1,6-bisphosphate ⇌ Glycerone-phosphate + Glyceraldehyde3-phosphate  (cytosol)
   Genes: DK181_RS01085 or DK181_RS09925

3. D-Fructose-1,6-bisphosphate 1-phosphohydrolase, EC 3.1.3.11
   H2O + D-fructose-1,6-bisphosphate → Phosphate + D-fructose-6-phosphate  (cytosol)
   Genes: SSO_Gap15